One subsystem of AGORA2 Streptococcus mutans TCI 138, a genome-scale metabolic model of Streptococcus mutans TCI 138, version 2.01: 49 reactions and 46 genes.

1. Adenylate Kinase, EC 2.7.4.3
   AMP + ATP ⇌ 2 ADP  (cytosol)
   Genes: K77_RS0108540 or I6L88_RS07980 [WP_002262319.1]

2. Adenylate Cyclase, EC 4.6.1.1
   ATP → 3,5-cyclic AMP(1-) + Diphosphate  (cytosol)
   Genes: (I6L88_RS04170 [WP_002265026.1] or K77_RS0104470) or (I6L88_RS04170 [WP_002265026.1] or K77_RS0104470)

3. ADPribose Diphosphatase, EC 3.6.1.13
   ADPribose + H2O → AMP + 2 H+ + alpha-D-Ribose 5-phosphate  (cytosol)
   Genes: I6L88_RS01585 [WP_002263613.1] or K77_RS0105945 or K77_RS0106920

4. Adenylosuccinate Synthase, EC 6.3.4.4
   L-aspartate + GTP + IMP → N6-(1,2-Dicarboxyethyl)-AMP + GDP + 2 H+ + phosphate  (cytosol)
   Genes: K77_RS0101045 or WP_002262728.1

5. 3, 5-Bisphosphate Nucleotidase, EC 3.1.3.7, 3.1.3.97
   H2O + adenosine 3,5-bismonophosphate(4-) → AMP + phosphate  (cytosol)

6. ATPcytidine 5-Phosphotransferase, EC 2.7.1.213, 2.7.1.48
   ATP + Cytidine → ADP + CMP + H+  (cytosol)
   Genes: K77_RS0105800 or WP_002262709.1

7. cytidine kinase (GTP), EC 2.7.1.213, 2.7.1.48
   Cytidine + GTP → CMP + GDP + H+  (cytosol)
   Genes: K77_RS0105800 or WP_002262709.1

8. ITPcytidine 5-phosphotransferase, EC 2.7.4.14
   Cytidine + ITP(3-) → CMP + H+ + IDP(3-)  (cytosol)
   Genes: K77_RS0102935 or WP_002266688.1

9. Cytidylate Kinase (CMP), EC 2.7.4.14, 2.7.4.25
   ATP + CMP ⇌ ADP + CDP  (cytosol)
   Genes: WP_002266688.1 or K77_RS0102935

10. Ribonucleoside-Diphosphate Reductase (CDP), EC 1.17.4.1
   CDP + Reduced thioredoxin → dCDP + H2O + Oxidized thioredoxin  (cytosol)
   Genes: K77_RS0102830 and K77_RS0102835 and K77_RS0107505

11. Cytidylate Kinase (dCMP), EC 2.7.4.13, 2.7.4.14, 2.7.4.25
   ATP + dCMP ⇌ ADP + dCDP  (cytosol)
   Genes: WP_002266688.1 or K77_RS0102935

12. Deoxyguanylate Kinase (dGMP:ATP), EC 2.7.4.12, 2.7.4.13, 2.7.4.8
   ATP + dGMP ⇌ ADP + dGDP  (cytosol)
   Genes: (K77_RS0101985 or WP_002277404.1) or (WP_002277404.1 or K77_RS0101985)

13. Deoxyuridine Kinase (ATP:Deoxyuridine), EC 2.7.1.145, 2.7.1.21
   ATP + Deoxyuridine → ADP + dUMP + H+  (cytosol)
   Genes: WP_002262254.1 or K77_RS0104655

14. Thymidylate Synthase, EC 2.1.1.45
   dUMP + 5,10-Methylenetetrahydrofolate → 7,8-Dihydrofolate + dTMP  (cytosol)
   Genes: K77_RS0104005 or I6L88_RS04600 [WP_002264319.1]

15. DTMP Kinase, EC 2.7.4.12, 2.7.4.13, 2.7.4.9
   ATP + dTMP → ADP + dTDP  (cytosol)
   Genes: K77_RS0107065 or WP_002262681.1

16. Nucleoside-Diphosphate Kinase (ATP:dTDP), EC 2.7.4.6
   ATP + dTDP ⇌ ADP + dTTP  (cytosol)

17. ATP:dUMP Phosphotransferase, EC 3.2.1.18
   ATP + dUMP ⇌ ADP + dUDP  (cytosol)
   Genes: K77_RS0101985 or WP_002277404.1

18. Deoxyuridine Phosphorylase, EC 2.4.2.1, 2.4.2.2, 2.4.2.3, 2.4.2.4
   Deoxyuridine + phosphate ⇌ 2-Deoxy-D-ribose 1-phosphate + uracil  (cytosol)
   Genes: (K77_RS0105295 or K77_RS0105305) or (K77_RS0104825 or WP_002277835.1) or (WP_002264102.1 or WP_002265569.1 or WP_002268687.1)

19. Guanylate Kinase (GMP:ATP), EC 2.7.4.8
   ATP + GMP ⇌ ADP + GDP  (cytosol)
   Genes: (WP_002277404.1 or K77_RS0101985) or (WP_002277404.1 or K77_RS0101985)

20. IMP Dehydrogenase, EC 1.1.1.205
   H2O + IMP + NAD+ → H+ + NADH + Xanthosine 5-phosphate  (cytosol)
   Genes: K77_RS0109245 or WP_002262457.1

21. 5-Nucleotidase (XMP), EC 3.1.3.5
   H2O + Xanthosine 5-phosphate → phosphate + xanthosine  (cytosol)
   Genes: K77_RS0105220

22. Purine-Nucleoside Phosphorylase (Xanthosine), EC 2.4.2.-, 2.4.2.1
   phosphate + xanthosine ⇌ alpha-D-Ribose 1-phosphate + Xanthine  (cytosol)
   Genes: (K77_RS0105305 or K77_RS0105295) or (WP_002268687.1 or WP_002265569.1 or WP_002264102.1)

23. Purine-Nucleoside Phosphorylase (Adenosine), EC 2.4.2.1
   Adenosine + phosphate ⇌ Adenine + alpha-D-Ribose 1-phosphate  (cytosol)
   Genes: (K77_RS0105295 or K77_RS0105305) or (WP_002265569.1 or WP_002268687.1 or WP_002264102.1)

24. Guanosine Aminohydrolase, EC 3.5.4.15
   Guanosine + H2O + H+ ⇌ Ammonium + xanthosine  (cytosol)
   Genes: K77_RS0105440 or WP_019318600.1

25. Inosine hydrolase, EC 3.2.2.8
   H2O + Inosine → Hypoxanthine + D-ribose  (cytosol)
   Genes: WP_002270479.1

26. Nucleoside-Diphosphate Kinase (ATP:GDP), EC 2.7.4.6
   ATP + GDP ⇌ ADP + GTP  (cytosol)

27. Nucleoside-Diphosphate Kinase (ATP:UDP), EC 2.7.4.6
   ATP + UDP ⇌ ADP + UTP  (cytosol)

28. CTP Synthase (NH3), EC 6.3.4.2
   ATP + Ammonium + UTP → ADP + CTP + 2 H+ + phosphate  (cytosol)
   Genes: K77_RS0100425 or (WP_002264885.1 or K77_RS0101355)

29. ribonucleoside-triphosphate reductase (CTP), EC 1.17.4.2
   CTP + Reduced thioredoxin → dCTP + H2O + Oxidized thioredoxin  (cytosol)
   Genes: K77_RS0108865

30. UTPcytidine 5-phosphotransferase, EC 2.7.1.48
   Cytidine + UTP → CMP + H+ + UDP  (cytosol)
   Genes: K77_RS0105800 or WP_002262709.1

31. ribonucleoside-triphosphate reductase (UTP), EC 1.17.4.2
   Reduced thioredoxin + UTP → dUTP + H2O + Oxidized thioredoxin  (cytosol)
   Genes: K77_RS0108865

32. ATP:nucleoside-phosphate phosphotransferase
   ATP + Nucleoside phosphate ⇌ ADP + Nucleoside diphosphate  (cytosol)
   Genes: WP_002277404.1 or K77_RS0101985

33. 5-Nucleotidase (dAMP), EC 3.1.3.5, 3.1.3.89
   dAMP(2-) + H2O → 2-deoxyadenosine + phosphate  (cytosol)
   Genes: K77_RS0105220

34. Deoxyadenosine Deaminase, EC 3.5.4.4
   2-deoxyadenosine + H2O + H+ → Deoxyinosine + Ammonium  (cytosol)
   Genes: K77_RS0105590 or WP_002265611.1

35. 5-Nucleotidase (AMP), EC 3.1.3.5
   AMP + H2O → Adenosine + phosphate  (cytosol)
   Genes: K77_RS0105220

36. Adenosine Kinase, EC 2.7.1.20, 2.7.1.74
   Adenosine + ATP → ADP + AMP + H+  (cytosol)
   Genes: K77_RS0106820 or WP_002311739.1

37. 5-Nucleotidase (dGMP), EC 3.1.3.5, 3.1.3.89
   dGMP + H2O → Deoxyguanosine + phosphate  (cytosol)
   Genes: K77_RS0105220

38. 5-Nucleotidase (GMP), EC 3.1.3.5
   GMP + H2O → Guanosine + phosphate  (cytosol)
   Genes: K77_RS0105220

39. Ribonucleoside-Diphosphate Reductase (ADP), EC 1.17.4.1
   ADP + Reduced thioredoxin → dADP + H2O + Oxidized thioredoxin  (cytosol)
   Genes: K77_RS0102830 and K77_RS0102835 and K77_RS0107505

40. guanylate kinase (GMPdATP), EC 2.7.4.8
   dATP + GMP ⇌ dADP + GDP  (cytosol)
   Genes: WP_002277404.1 or K77_RS0101985

41. ATP:AMP Phosphotransferase Ec:2.7.4.11
   ATP + dAMP(2-) ⇌ ADP + dADP  (cytosol)
   Genes: I6L88_RS07980 [WP_002262319.1] or K77_RS0108540

42. Ribonucleoside-Diphosphate Reductase (GDP), EC 1.17.4.1
   GDP + Reduced thioredoxin → dGDP + H2O + Oxidized thioredoxin  (cytosol)
   Genes: K77_RS0102830 and K77_RS0107505 and K77_RS0102835

43. Ribonucleoside-Diphosphate Reductase (UDP), EC 1.17.4.1
   Reduced thioredoxin + UDP → dUDP + H2O + Oxidized thioredoxin  (cytosol)
   Genes: K77_RS0102835 and K77_RS0107505 and K77_RS0102830

44. ribonucleoside-triphosphate reductase (ATP), EC 1.17.4.2
   ATP + Reduced thioredoxin → dATP + H2O + Oxidized thioredoxin  (cytosol)
   Genes: K77_RS0108865

45. ribonucleoside-triphosphate reductase (GTP), EC 1.17.4.2
   GTP + Reduced thioredoxin → dGTP + H2O + Oxidized thioredoxin  (cytosol)
   Genes: K77_RS0108865

46. Nucleoside triphosphate tripolyhydrolase, EC 3.1.5.1
   dGTP + H2O → Deoxyguanosine + triphosphate(5-)  (cytosol)
   Genes: K77_RS0103035

47. adenylate kinase (Inorganic triphosphate), EC 2.7.4.3
   AMP + triphosphate(5-) ⇌ ADP + Diphosphate  (cytosol)
   Genes: I6L88_RS07980 [WP_002262319.1] or K77_RS0108540

48. Thymidine Kinase (ATP:Thymidine), EC 2.7.1.145, 2.7.1.21
   ATP + Thymidine → ADP + dTMP + H+  (cytosol)
   Genes: WP_002262254.1 or K77_RS0104655

49. UMP Kinase, EC 2.7.4.14, 2.7.4.22, 2.7.4.4
   ATP + UMP ⇌ ADP + UDP  (cytosol)
   Genes: (I6L88_RS07980 [WP_002262319.1] or K77_RS0108540) or (WP_002277404.1 or K77_RS0101985)

Genes: K77_RS0108540, I6L88_RS07980, I6L88_RS04170, K77_RS0104470, K77_RS0106820, WP_002311739.1, I6L88_RS01585, K77_RS0105945, K77_RS0106920, K77_RS0101045, WP_002262728.1, K77_RS0100425, WP_002264885.1, K77_RS0101355, K77_RS0105800, WP_002262709.1, K77_RS0102935, WP_002266688.1, K77_RS0105590, WP_002265611.1, K77_RS0101985, WP_002277404.1, K77_RS0107065, WP_002262681.1, WP_002262254.1, K77_RS0104655, K77_RS0105295, K77_RS0105305, K77_RS0104825, WP_002277835.1, WP_002264102.1, WP_002265569.1, WP_002268687.1, K77_RS0109245, WP_002262457.1, WP_002270479.1, K77_RS0105220, K77_RS0103035, K77_RS0102830, K77_RS0102835, K77_RS0107505, K77_RS0108865, K77_RS0104005, I6L88_RS04600, K77_RS0105440, WP_019318600.1

Subsystem: Nucleotide interconversion